Arginine and proline metabolism in Salmonella enterica subsp enterica serovar Enteritidis str 77 1427
Subsystem of AGORA2 Salmonella enterica subsp enterica serovar Enteritidis str 77 1427, a genome-scale metabolic model of Salmonella enterica subsp enterica serovar Enteritidis str 77 1427, version 2.01. It holds 33 reactions and 32 genes.

1. 5-deoxyadenosine nuclosidase
   5-Deoxyadenosine + H2O => 5-deoxyribose + Adenine  (cytosol)

2. acetylornithine transaminase, EC 2.6.1.11
   N(2)-acetyl-L-ornithine + 2-Oxoglutarate <=> 2-acetamido-5-oxopentanoate + L-glutamate  (cytosol)
   Genes: 926034.3.409_7.peg

3. glutamate 5-kinase, EC 2.7.2.11
   ATP + L-glutamate => ADP + L-Glutamate 5-phosphate  (cytosol)
   Genes: 926034.3.3585.peg

4. Glutamate-5-semialdehyde dehydrogenase, reversible, EC 1.2.1.41
   L-Glutamate 5-phosphate + H+ + NADPH <=> L-Glutamate 5-semialdehyde + NADP+ + phosphate  (cytosol)
   Genes: 926034.3.3586.peg

5. ornithine transacetylase, EC 2.3.1.35
   N(2)-acetyl-L-ornithine + L-glutamate <=> N-acetyl-L-glutamate(2-) + Ornithine  (cytosol)
   Genes: 926034.3.408.peg

6. acetylglutamate kinase, EC 2.7.2.8
   N-acetyl-L-glutamate(2-) + ATP => N-acetyl-L-gamma-glutamyl phosphate(3-) + ADP  (cytosol)
   Genes: SEEE1427_RS05450

7. Adenosylmethionine Decarboxylase, EC 4.1.1.50
   S-Adenosyl-L-methionine + H+ => S-Adenosylmethioninamine + CO2  (cytosol)
   Genes: SEEE1427_RS08590

8. allophanate hydrolase, EC 3.5.1.54
   Allophanate + H2O + 3 H+ => 2 CO2 + 2 Ammonium  (cytosol)
   Genes: SEEE1427_RS11205 and SEEE1427_RS11210

9. amidase, EC 3.5.1.4
   4-Guanidinobutanamide + H2O => 4-Guanidinobutanoate + Ammonium  (cytosol)
   Genes: SEEE1427_RS09220 or SEEE1427_RS10790

10. amidase, EC 3.5.1.4
   H2O + 2-Phenylacetamide => Ammonium + phenylacetate  (cytosol)
   Genes: SEEE1427_RS10790 or SEEE1427_RS09220

11. amidase, EC 3.5.1.4
   Acetamide + H2O => Acetate + Ammonium  (cytosol)
   Genes: SEEE1427_RS10790 or SEEE1427_RS09220

12. amidase, EC 3.5.1.4
   Acrylamide + H2O => acrylate + Ammonium  (cytosol)
   Genes: SEEE1427_RS10790 or SEEE1427_RS09220

13. Arginine deiminase, EC 3.5.3.6
   L-arginine + H2O => L-citrulline + Ammonium  (cytosol)
   Genes: SEEE1427_RS07005

14. arginine decarboxylase, EC 4.1.1.19
   L-arginine + H+ => agmatinium(2+) + CO2  (cytosol)
   Genes: SEEE1427_RS06245 or SEEE1427_RS00315

15. agmatinase, EC 3.5.3.11
   agmatinium(2+) + H2O => Putrescine + Urea  (cytosol)
   Genes: SEEE1427_RS00270

16. Putrescine Transaminase, EC 2.6.1.29
   2-Oxoglutarate + Putrescine => 4-Aminobutanal + L-glutamate  (cytosol)
   Genes: SEEE1427_RS00985

17. Arginine succinyltransferase, EC 2.3.1.109
   L-arginine + Succinyl-CoA => CoA + H+ + N2-Succinyl-L-arginine  (cytosol)
   Genes: SEEE1427_RS16760

18. Succinylarginine dihydrolase, EC 2.6.1.69
   2 H2O + 2 H+ + N2-Succinyl-L-arginine => CO2 + 2 Ammonium + N2-Succinyl-L-ornithine  (cytosol)
   Genes: SEEE1427_RS16750

19. Succinylornithine transaminase, EC 2.6.1.81
   2-Oxoglutarate + N2-Succinyl-L-ornithine => L-glutamate + N2-Succinyl-L-glutamate 5-semialdehyde  (cytosol)
   Genes: SEEE1427_RS16765

20. Succinylglutamic semialdehyde dehydrogenase, EC 1.2.1.71
   H2O + NAD+ + N2-Succinyl-L-glutamate 5-semialdehyde => 2 H+ + NADH + N2-Succinyl-L-glutamate  (cytosol)
   Genes: SEEE1427_RS16755

21. Succinylglutamate desuccinylase, EC 3.5.1.96
   H2O + N2-Succinyl-L-glutamate => L-glutamate + Succinate  (cytosol)
   Genes: SEEE1427_RS16745

22. Carbamate kinase, EC 2.7.2.2
   ATP + CO2 + Ammonium <=> ADP + Carbamoyl phosphate + 2 H+  (cytosol)
   Genes: SEEE1427_RS10340 or SEEE1427_RS07000

23. L-Erythro-4-Hydroxyglutamate:2-Oxoglutarate Aminotransferase, EC 2.6.1.1
   2-Oxoglutarate + erythro-4-hydroxy-L-glutamate(1-) => 4-hydroxy-2-oxoglutarate(2-) + L-glutamate  (cytosol)
   Genes: SEEE1427_RS12405 or SEEE1427_RS05360

24. 2-dehydro-3-deoxy-phosphogluconate aldolase, EC 4.1.2.14
   4-hydroxy-2-oxoglutarate(2-) <=> glyoxylate + Pyruvate  (cytosol)
   Genes: (SEEE1427_RS06905 or SEEE1427_RS13545 or SEEE1427_RS03715) and SEEE1427_RS13545

25. methylthioadenosine nucleosidase, EC 3.2.2.16
   5-Methylthioadenosine + H2O => 5-Methylthio-D-ribose + Adenine  (cytosol)
   Genes: SEEE1427_RS08800 and SEEE1427_RS08800

26. L-ProlineNADP+ 5-oxidoreductase, EC 1.5.1.2
   NADP+ + L-proline <=> 1-Pyrroline-5-carboxylate + 2 H+ + NADPH  (cytosol)
   Genes: SEEE1427_RS09615

27. L-ProlineNAD+ 5-Oxidoreductase, EC 1.5.1.2, 1.5.99.8
   NAD+ + L-proline => 1-Pyrroline-5-carboxylate + 2 H+ + NADH  (cytosol)
   Genes: SEEE1427_RS09615

28. Proline Dehydrogenase, EC 1.5.-.-, 1.5.99.8
   FAD + L-proline => 1-Pyrroline-5-carboxylate + FADH2 + H+  (cytosol)
   Genes: SEEE1427_RS12835

29. Proline dehydrogenase (trans-4-Hydroxy-L-proline), EC 1.5.99.8
   trans-4-hydroxy-L-proline + FAD <=> L-1-Pyrroline-3-hydroxy-5-carboxylate + FADH2 + H+  (cytosol)
   Genes: SEEE1427_RS12835

30. Glutathionylspermidine amidase, EC 3.5.1.78
   Glutathionylspermidine + H2O => Reduced glutathione + Spermidine  (cytosol)
   Genes: SEEE1427_RS00580

31. Glutathionylspermidine synthetase, EC 6.3.1.8
   ATP + Reduced glutathione + Spermidine => ADP + Glutathionylspermidine + H+ + phosphate  (cytosol)
   Genes: SEEE1427_RS00580

32. Spermidine acetyltransferase, EC 2.3.1.57
   Acetyl-CoA + Spermidine => N(1)-acetylspermidinium(2+) + CoA + H+  (cytosol)
   Genes: SEEE1427_RS15770

33. Spermidine acetyltransferase (N8), EC 2.3.1.57, 2.6.1.29
   Acetyl-CoA + Spermidine => CoA + H+ + N(8)-acetylspermidinium(2+)  (cytosol)
   Genes: SEEE1427_RS15770